FUCDEGRA-NP in an organism or community that the file does not name
Subsystem of GCA_003269275.1 (dienerlab/2026_strain_course), a genome-scale metabolic model of an organism or community that the file does not name. It holds 4 reactions and 1 gene.

1. 1,2-Ethanediol:NAD+ oxidoreductase, EC 1.1.1.77
   NAD + 1,2-Ethanediol <-> H+ + NADH + Glycolaldehyde  (cytosol)
   Genes: QLTS01000008_1_85
   KEGG R01781; MetaNetX MNXR107167

2. Propane-1,2-diol:NAD+ oxidoreductase, EC 1.1.1.77
   NAD + 1,2-Propanediol <-> H+ + NADH + L-Lactaldehyde  (cytosol)
   Genes: QLTS01000008_1_85
   KEGG R02257; MetaNetX MNXR107413

3. (S)-Propane-1,2-diol:NAD+ oxidoreductase, EC 1.1.1.77
   NAD + (2S)-propane-1,2-diol <-> H+ + NADH + L-Lactaldehyde  (cytosol)
   Genes: QLTS01000008_1_85

4. (R)-Propane-1,2-diol:NAD+ oxidoreductase, EC 1.1.1.77
   NAD + (R)-1,2-Propanediol <-> H+ + NADH + D-Lactaldehyde  (cytosol)
   Genes: QLTS01000008_1_85
   KEGG R03080; MetaNetX MNXR95713